One subsystem of Mada85 (Talon-Jost/SynCom), a genome-scale metabolic model of an organism or community that the file does not name: 3 reactions and 6 genes.

reaction | equation | compartment | EC | gene rule | PMID
3-oxoadipate:NAD+ oxidoreductase | H+ + NADH + Maleylacetate => NAD + 3-Oxoadipate | cytosol | 1.3.1.32 | gnl_DSMZ_unitig_0_quiver_consensus_1029175_1030635 or gnl_DSMZ_unitig_0_quiver_consensus_1041506_1042924 or gnl_DSMZ_unitig_0_quiver_consensus_1611197_1609722 or gnl_DSMZ_unitig_0_quiver_consensus_2522823_2521333 or gnl_DSMZ_unitig_0_quiver_consensus_2972428_2973930 or gnl_DSMZ_unitig_0_quiver_consensus_3159363_3157924 | -
3-oxoadipate:NADP+ oxidoreductase | H+ + NADPH + Maleylacetate => NADP + 3-Oxoadipate | cytosol | 1.3.1.32 | gnl_DSMZ_unitig_0_quiver_consensus_1029175_1030635 or gnl_DSMZ_unitig_0_quiver_consensus_1041506_1042924 or gnl_DSMZ_unitig_0_quiver_consensus_1611197_1609722 or gnl_DSMZ_unitig_0_quiver_consensus_2522823_2521333 or gnl_DSMZ_unitig_0_quiver_consensus_2972428_2973930 or gnl_DSMZ_unitig_0_quiver_consensus_3159363_3157924 | -
maleylacetate reductase | H+ + NADH + 5-Methylmaleylacetate => NAD + 2-Methyl-3-oxoadipate | cytosol | 1.3.1.32 | gnl_DSMZ_unitig_0_quiver_consensus_1029175_1030635 or gnl_DSMZ_unitig_0_quiver_consensus_1041506_1042924 or gnl_DSMZ_unitig_0_quiver_consensus_1611197_1609722 or gnl_DSMZ_unitig_0_quiver_consensus_2522823_2521333 or gnl_DSMZ_unitig_0_quiver_consensus_2972428_2973930 or gnl_DSMZ_unitig_0_quiver_consensus_3159363_3157924 | -

Subsystem: resorcinol degradation